Glycine, serine and threonine metabolism in [Clostridium] leptum
Subsystem of 1535.0 (lanl/friendlyNets), a genome-scale metabolic model of [Clostridium] leptum. It holds 15 reactions and 22 genes.
The model file names no subsystems; reactions are grouped by the subsystem or pathway that their identifiers have in BiGG, VMH, KEGG or MetaCyc, so a group may be only a fragment of its pathway.

1. dihydrolipoylprotein:NAD+ oxidoreductase (rxn06493_c0), EC 1.8.1.4
   Dihydrolipolprotein + NAD <=> Lipoylprotein + NADH + H+  (cytosol)
   Genes: WP_117755799.1

2. ATP:L-aspartate 4-phosphotransferase (rxn00337_c0), EC 2.7.2.4
   ATP + L-Aspartate <=> 4-Phospho-L-aspartate + ADP  (cytosol)
   Genes: WP_117755643.1

3. L-Aspartate-4-semialdehyde:NADP+ oxidoreductase (phosphorylating) (rxn01643_c0), EC 1.2.1.11
   NADPH + H+ + 4-Phospho-L-aspartate => NADP + Phosphate + L-Aspartate4-semialdehyde  (cytosol)
   Genes: WP_003532811.1

4. L-Homoserine:NAD+ oxidoreductase (rxn01301_c0), EC 1.1.1.3
   L-Homoserine + NAD <=> NADH + H+ + L-Aspartate4-semialdehyde  (cytosol)
   Genes: WP_003532038.1

5. L-Homoserine:NADP+ oxidoreductase (rxn01302_c0), EC 1.1.1.3
   NADP + L-Homoserine <=> NADPH + H+ + L-Aspartate4-semialdehyde  (cytosol)
   Genes: WP_003532038.1

6. 5,10-Methylenetetrahydrofolate:glycine hydroxymethyltransferase (rxn00692_c0), EC 2.1.2.1
   H2O + Glycine + 5-10-Methylenetetrahydrofolate <=> Tetrahydrofolate + L-Serine  (cytosol)
   Genes: WP_022236781.1

7. L-serine hydro-lyase [adding 1-C-(indol-3-yl)glycerol 3-phosphate; L-tryptophan and glyceraldehyde-3-phosphate-forming] (rxn01964_c0), EC 4.2.1.20
   L-Serine + Indoleglycerol phosphate => H2O + L-Tryptophan + Glyceraldehyde3-phosphate  (cytosol)
   Genes: WP_003530043.1 and WP_003530041.1

8. L-serine hydro-lyase (adding homocysteine; L-cystathionine-forming) (rxn15167_c0), EC 4.2.1.22
   L-Serine + Homocysteine => H2O + (2R)-2-azaniumyl-4-{[(2R)-2-azaniumyl-2-carboxylatoethyl]sulfanyl}butanoate  (cytosol)

9. ATP:L-homoserine O-phosphotransferase (rxn01300_c0), EC 2.7.1.39
   ATP + L-Homoserine => O-Phospho-L-homoserine + ADP + H+  (cytosol)
   Genes: WP_003532040.1

10. O-phospho-L-homoserine phosphate-lyase (adding water;L-threonine-forming) (rxn01069_c0), EC 4.2.3.1, 4.2.99.2
   H2O + O-Phospho-L-homoserine => Phosphate + L-Threonine  (cytosol)
   Genes: WP_003531380.1

11. L-Threonine:NAD+ oxidoreductase (rxn01068_c0), EC 1.1.1.103
   NAD + L-Threonine <=> L-2-Amino-acetoacetate + NADH + H+  (cytosol)
   Genes: WP_003533211.1

12. 3-Phospho-D-glycerate:NAD+ 2-oxidoreductase (rxn01101_c0), EC 1.1.1.95
   NAD + 3-Phosphoglycerate <=> 3-Phosphonooxypyruvate + NADH + H+  (cytosol)
   Genes: WP_003531562.1 or WP_003534137.1 or WP_022237275.1 or WP_117755645.1 or WP_003532686.1

13. 3-Phosphoserine:2-oxoglutarate aminotransferase (rxn02914_c0), EC 2.6.1.52
   phosphoserine + 2-Oxoglutarate <=> L-Glutamate + 3-Phosphonooxypyruvate  (cytosol)
   Genes: WP_117755264.1

14. choline dehydrogenase (rxn10770_c0), EC 1.1.1.1
   NAD + Choline <=> Betaine aldehyde + NADH + H+  (cytosol)
   Genes: WP_117756072.1 or WP_117755129.1 or WP_003533246.1 or WP_022236292.1 or WP_003532475.1 or WP_003530082.1

15. Succinyl-CoA:glycine C-succinyl-transferase(decarboxylating) (rxn00599_c0), EC 2.3.1.37
   Glycine + H+ + Succinyl-CoA => CoA + CO2 + 5-Aminolevulinate  (cytosol)

Genes: WP_117755799.1, WP_117755643.1, WP_022236781.1, WP_003532038.1, WP_003532811.1, WP_003532040.1, WP_003531380.1, WP_003531562.1, WP_003534137.1, WP_022237275.1, WP_117755645.1, WP_003532686.1, WP_003533211.1, WP_117756072.1, WP_117755129.1, WP_003533246.1, WP_022236292.1, WP_003532475.1, WP_003530082.1, WP_003530043.1, WP_003530041.1, WP_117755264.1